AGORA2 Streptococcus mutans NLML1: genome-scale metabolic model of Streptococcus mutans NLML1 (version 2.01)
AGORA2 reconstructs the metabolism of human-associated microbes: drafts from KBase/ModelSEED refined with the DEMETER pipeline (Heinken et al. 2023, PMID 36658342).

The model has 1364 reactions, 1353 metabolites and 862 genes. Metabolites by compartment: cytosol 1194, extracellular space 159.

Subsystems (reactions, genes):
- Exchange/demand reaction: 170, 122
- Transport, extracellular: 150, 99
- Glycerophospholipid metabolism: 132, 47
- Fatty acid synthesis: 106, 7
- Cell wall biosynthesis: 61, 36
- Nucleotide interconversion: 53, 43
- Glycolysis/gluconeogenesis: 30, 41
- Valine, leucine, and isoleucine metabolism: 27, 21
- Xenobiotics metabolism: 27, 17
- Methionine and cysteine metabolism: 25, 32
- Folate metabolism: 25, 27
- Arginine and proline metabolism: 19, 19
- Starch and sucrose metabolism: 19, 12
- Peptide metabolism: 18, 3
- Ubiquinone and other terpenoid-quinone biosynthesis: 16, 2
- Pyruvate metabolism: 16, 28
- Purine catabolism: 15, 17
- Tryptophan metabolism: 15, 15
- Flavonoid, isoflavonoid, and polyphenol metabolism: 15, 11
- Histidine metabolism: 15, 16
- Pyrimidine catabolism: 15, 16
- Aminosugar metabolism: 14, 15
- Glycine, serine, alanine, and threonine metabolism: 14, 15
- NAD metabolism: 14, 16
- Phenylalanine metabolism: 13, 20
- Pentose phosphate pathway: 13, 14
- Fructose and mannose metabolism: 13, 19
- Reactions with no subsystem: 12, 15
- Fatty acid oxidation: 11, 9
- Purine synthesis: 11, 11
- Lysine metabolism: 10, 11
- CoA synthesis: 10, 10
- Galactose metabolism: 10, 11
- Pentose and glucuronate interconversions: 10, 12
- Vitamin B12 metabolism: 10, 1
- Propanoate metabolism: 8, 15
- Plant polysaccharide degradation: 8, 2
- Urea cycle: 8, 7
- Citric acid cycle: 8, 11
- Alanine and aspartate metabolism: 8, 9
- Glutamate metabolism: 8, 13
- Pyrimidine synthesis: 8, 14
- Vitamin B6 metabolism: 7, 9
- Sulfur metabolism: 7, 10
- Heme synthesis: 7, 2
- Squalene and cholesterol synthesis: 7, 16
- Terpenoid backbone biosynthesis: 6, 3
- Vitamin B2 metabolism: 6, 10
- Miscellaneous: 6, 8
- Inositol phosphate metabolism: 6, 5
- Thiamine metabolism: 6, 7
- Tyrosine metabolism: 5, 12
- Beta-alanine metabolism: 5, 9
- Butanoate metabolism: 5, 9
- Glutathione metabolism: 5, 8
- N-glycan degradation: 5, 3
- O-glycan degradation: 5, 2
- Nucleotide salvage pathway: 4, 7
- Drug metabolism: 4, 3
- Nucleotide sugar metabolism: 4, 8
- Tetrahydrobiopterin metabolism: 4, 4
- Vitamin A metabolism: 4, 5
- Unassigned: 4, 9
- Sphingolipid metabolism: 3, 1
- Biotin metabolism: 3, 5
- Ascorbate and aldarate metabolism: 3, 4
- Cholesterol metabolism: 3, 2
- Glyoxylate and dicarboxylate metabolism: 3, 4
- Bile acid metabolism: 3, 4
- Lipopolysaccharide biosynthesis: 3, 4
- Fatty acid biosynthesis: 3, 1
- Benzoate degradation: 2, 3
- Zeatin biosynthesis: 2, 2
- Toluene degradation: 2, 2
- Steroid metabolism: 2, 2
- Atrazine degradation: 2, 2
- C5-branched dibasic acid metabolism: 2, 3
- Methane metabolism: 2, 2
- tRNA Charging: 2, 1
- Geraniol degradation: 2, 3
- Histone phosphorylation: 2, 6
- Limonene and pinene degradation: 2, 2
- ROS detoxification: 2, 3
- Taurine and hypotaurine metabolism: 2, 2
- Aminobenzoate degradation: 1, 1
- Biosynthesis of siderophore group nonribosomal peptides: 1, 2
- Primary amine metabolism: 1, 3
- Cyanoamino acid metabolism: 1, 2
- Oxidative phosphorylation: 1, 2
- Lipoate metabolism: 1, 1
- Isoquinoline alkaloid biosynthesis: 1, 1
- Carbon fixation in photosynthetic organisms: 1, 1
- Selenoamino acid metabolism: 1, 2
- Others: 1, 3
- CoA catabolism: 1, 1
- Bile acid synthesis: 1, 2